Carbon fixation in photosynthetic organisms - Brachyspira pilosicoli B2904
KEGG pathway bpj00710
Organism: Brachyspira pilosicoli B2904 (Prokaryotes > Bacteria > Spirochaetota > Brachyspira)
The steps and any description are KEGG's general ones. This genome's genes are matched to them by orthology.
Class: Metabolism > Energy metabolism

CAM (Crassulacean acid metabolism), light (module M00169, complete in this genome)
(1) (S)-Malate <=> Pyruvate + CO2. (S)-Malate + NADP+ <=> Pyruvate + CO2 + NADPH + H+ (R00216, EC 1.1.1.40). Catalysed by malate dehydrogenase (oxaloacetate-decarboxylating)(NADP+): mdh (B2904_orf2281).
(2) Pyruvate => Phosphoenolpyruvate. ATP + Pyruvate + Orthophosphate <=> AMP + Phosphoenolpyruvate + Diphosphate (R00206, EC 2.7.9.1). Catalysed by pyruvate, orthophosphate dikinase: ppsA1 (B2904_orf475).

Reductive pentose phosphate cycle (Calvin cycle) (module M00165, partly present)
(1) CO2 + D-Ribulose 1,5-bisphosphate => 3-Phospho-D-glycerate. Reaction R00024. No gene is listed for this step.
(2) 3-Phospho-D-glycerate => 3-Phospho-D-glyceroyl phosphate. ATP + 3-Phospho-D-glycerate <=> ADP + 3-Phospho-D-glyceroyl phosphate (R01512, EC 2.7.2.3). Catalysed by phosphoglycerate kinase: pgk (B2904_orf987).
(3) 3-Phospho-D-glyceroyl phosphate => D-Glyceraldehyde 3-phosphate. D-Glyceraldehyde 3-phosphate + Orthophosphate + NAD+ <=> 3-Phospho-D-glyceroyl phosphate + NADH + H+ (R01061, EC 1.2.1.12). Catalysed by glyceraldehyde 3-phosphate dehydrogenase (phosphorylating): B2904_orf988.
(4) D-Glyceraldehyde 3-phosphate <=> Glycerone phosphate (R01015, EC 5.3.1.1). Catalysed by triosephosphate isomerase (TIM): B2904_orf2027.
(5) D-Glyceraldehyde 3-phosphate + Glycerone phosphate => D-Fructose 1,6-bisphosphate. D-Fructose 1,6-bisphosphate <=> Glycerone phosphate + D-Glyceraldehyde 3-phosphate (R01068, EC 4.1.2.13). Catalysed by fructose-bisphosphate aldolase, class II: B2904_orf2361, fbaA (B2904_orf262).
(6) D-Fructose 1,6-bisphosphate => D-Fructose 6-phosphate. D-Fructose 1,6-bisphosphate + H2O <=> D-Fructose 6-phosphate + Orthophosphate (R00762, EC 3.1.3.11). Catalysed by fructose-1,6-bisphosphatase III: B2904_orf497.
(7) D-Fructose 6-phosphate + D-Glyceraldehyde 3-phosphate <=> D-Erythrose 4-phosphate + D-Xylulose 5-phosphate (R01067, EC 2.2.1.1). Catalysed by transketolase: B2904_orf252, B2904_orf253.
(8) D-Erythrose 4-phosphate + Glycerone phosphate => Sedoheptulose 1,7-bisphosphate. Sedoheptulose 1,7-bisphosphate <=> Glycerone phosphate + D-Erythrose 4-phosphate (R01829, EC 4.1.2.13). Catalysed by fructose-bisphosphate aldolase, class II: B2904_orf2361, fbaA.
(9) From the product of step 7: D-Erythrose 4-phosphate + D-Fructose 6-phosphate => Sedoheptulose 7-phosphate + D-Glyceraldehyde 3-phosphate. Sedoheptulose 7-phosphate + D-Glyceraldehyde 3-phosphate <=> D-Erythrose 4-phosphate + D-Fructose 6-phosphate (R08575, EC 2.2.1.2). Catalysed by transaldolase: tal (B2904_orf244).
(10) From the product of step 8: Sedoheptulose 1,7-bisphosphate => Sedoheptulose 7-phosphate. Reaction R01845. No gene is listed for this step.
(11) Sedoheptulose 7-phosphate + D-Glyceraldehyde 3-phosphate <=> D-Ribose 5-phosphate + D-Xylulose 5-phosphate (R01641, EC 2.2.1.1). Catalysed by transketolase: B2904_orf252, B2904_orf253.
(12) D-Ribose 5-phosphate <=> D-Ribulose 5-phosphate (R01056, EC 5.3.1.6). Catalysed by ribose 5-phosphate isomerase B: rplB (B2904_orf1477).
(13) From the product of step 11: D-Xylulose 5-phosphate => D-Ribulose 5-phosphate. D-Ribulose 5-phosphate <=> D-Xylulose 5-phosphate (R01529, EC 5.1.3.1). Catalysed by ribulose-phosphate 3-epimerase: B2904_orf1624.
(14) D-Ribulose 5-phosphate => D-Ribulose 1,5-bisphosphate. Reaction R01523. No gene is listed for this step.

Modules complete in this genome
  CAM (Crassulacean acid metabolism), light (M00169)
